Fatty acid synthesis in Streptococcus agalactiae CCUG 44077
Subsystem of AGORA2 Streptococcus agalactiae CCUG 44077, a genome-scale metabolic model of Streptococcus agalactiae CCUG 44077, version 2.01. It holds 120 reactions and 9 genes.

1. 10-methyl-undecanoyl-ACPmalonyl-[acyl-carrier-protein] C-acyltransferase (decarboxylating), EC 2.3.1.41
   10-methyl-undecanoyl-ACP + H+ + Malonyl-[acyl-carrier protein] => 12-methyl-3-oxo-tridecanoyl-ACP + acyl carrier protein + CO2  (cytosol)
   Genes: SAG0070_RS119165 and (SAG0070_RS111435 or SAG0070_RS119140)

2. 12-methyl-3-oxo-tridecanoyl-ACPNADP+ oxidoreductase, EC 1.1.1.100
   12-methyl-3-oxo-tridecanoyl-ACP + H+ + NADPH <=> 12-methyl-3-hydroxy-tridecanoyl-ACP + NADP+  (cytosol)
   Genes: SAG0070_RS111400 or SAG0070_RS119145

3. 12-methyl-tridecanoyl-ACPmalonyl-[acyl-carrier-protein] C-acyltransferase (decarboxylating), EC 2.3.1.41
   12-methyl-tridecanoyl-ACP + H+ + Malonyl-[acyl-carrier protein] => 14-methyl-3-oxo-pentadecanoyl-ACP + acyl carrier protein + CO2  (cytosol)
   Genes: SAG0070_RS119165 and (SAG0070_RS111435 or SAG0070_RS119140)

4. 14-methyl-3-oxo-pentadecanoyl-ACPNADP+ oxidoreductase, EC 1.1.1.100
   14-methyl-3-oxo-pentadecanoyl-ACP + H+ + NADPH <=> 14-methyl-3-hydroxy-pentadecanoyl-ACP + NADP+  (cytosol)
   Genes: SAG0070_RS119145 or SAG0070_RS111400

5. 2-methylpropionyl-ACPmalonyl-[acyl-carrier-protein] C-acyltransferase (decarboxylating), EC 2.3.1.41
   2-methylpropionyl-ACP,isobutyryl-ACP + H+ + Malonyl-[acyl-carrier protein] => 4-methyl-3-oxo-pentanoyl-ACP + acyl carrier protein + CO2  (cytosol)
   Genes: SAG0070_RS119165 and (SAG0070_RS111435 or SAG0070_RS119140)

6. 4-methyl-3-oxo-pentanoyl-ACPNADP+ oxidoreductase, EC 1.1.1.100
   4-methyl-3-oxo-pentanoyl-ACP + H+ + NADPH <=> 4-methyl-3-hydroxy-pentanoyl-ACP + NADP+  (cytosol)
   Genes: SAG0070_RS111400 or SAG0070_RS119145

7. 3-methylbutanoyl-ACPmalonyl-[acyl-carrier-protein] C-acyltransferase (decarboxylating), EC 2.3.1.41
   3-methylbutanoyl-ACP,isovaleryl-ACP + H+ + Malonyl-[acyl-carrier protein] => 5-methyl-3-oxo-hexanoyl-ACP + acyl carrier protein + CO2  (cytosol)
   Genes: (SAG0070_RS111435 or SAG0070_RS119140) and SAG0070_RS119165

8. 5-methyl-3-oxo-hexanoyl-ACPNADP+ oxidoreductase, EC 1.1.1.100
   5-methyl-3-oxo-hexanoyl-ACP + H+ + NADPH <=> 5-methyl-3-hydroxy-hexanoyl-ACP + NADP+  (cytosol)
   Genes: SAG0070_RS119145 or SAG0070_RS111400

9. 5-methyl-3-hydroxy-hexanoyl-ACP hydro-lyase, EC 4.2.1.59
   5-methyl-3-hydroxy-hexanoyl-ACP => 5-methyl-trans-hex-2-enoyl-ACP + H2O  (cytosol)

10. 5mthex2eACP[c][e]:nad[c]P+ oxidoreductase (A-specific), EC 1.3.1.10
   5-methyl-trans-hex-2-enoyl-ACP + H+ + NADPH => 5-methyl-hexanoyl-ACP + NADP+  (cytosol)

11. 5-methyl-hexanoyl-ACPmalonyl-[acyl-carrier-protein] C-acyltransferase (decarboxylating), EC 2.3.1.41
   5-methyl-hexanoyl-ACP + H+ + Malonyl-[acyl-carrier protein] => 7-methyl-3-oxo-octanoyl-ACP + acyl carrier protein + CO2  (cytosol)
   Genes: SAG0070_RS119165 and (SAG0070_RS119140 or SAG0070_RS111435)

12. 7-methyl-3-oxo-octanoyl-ACPNADP+ oxidoreductase, EC 1.1.1.100
   7-methyl-3-oxo-octanoyl-ACP + H+ + NADPH <=> 7-methyl-3-hydroxy-octanoyl-ACP + NADP+  (cytosol)
   Genes: SAG0070_RS119145 or SAG0070_RS111400

13. 7-methyl-3-hydroxy-octanoyl-ACP hydro-lyase, EC 4.2.1.59
   7-methyl-3-hydroxy-octanoyl-ACP => 7-methyl-trans-oct-2-enoyl-ACP + H2O  (cytosol)

14. 7mtoct2eACP[c][e]:nad[c]P+ oxidoreductase (A-specific), EC 1.3.1.10
   7-methyl-trans-oct-2-enoyl-ACP + H+ + NADPH => 7-methyl-octanoyl-ACP + NADP+  (cytosol)

15. 7-methyl-octanoyl-ACPmalonyl-[acyl-carrier-protein] C-acyltransferase (decarboxylating), EC 2.3.1.41
   7-methyl-octanoyl-ACP + H+ + Malonyl-[acyl-carrier protein] => 9-methyl-3-oxo-decanoyl-ACP + acyl carrier protein + CO2  (cytosol)
   Genes: SAG0070_RS119165 and (SAG0070_RS119140 or SAG0070_RS111435)

16. 9-methyl-3-oxo-decanoyl-ACPNADP+ oxidoreductase, EC 1.1.1.100
   9-methyl-3-oxo-decanoyl-ACP + H+ + NADPH <=> 9-methyl-3-hydroxy-decanoyl-ACP + NADP+  (cytosol)
   Genes: SAG0070_RS111400 or SAG0070_RS119145

17. 9-methyl-3-hydroxy-decanoyl-ACP hydro-lyase, EC 4.2.1.59
   9-methyl-3-hydroxy-decanoyl-ACP => 9-methyl-trans-dec-2-enoyl-ACP + H2O  (cytosol)

18. 9-methyl-trans-dec-2-enoyl-ACPNAD+ oxidoreductase (A-specific), EC 1.3.1.9
   9-methyl-trans-dec-2-enoyl-ACP + H+ + NADH => 9-methyl-decanoyl-ACP + NAD+  (cytosol)

19. 9-methyl-decanoyl-ACPmalonyl-[acyl-carrier-protein] C-acyltransferase (decarboxylating), EC 2.3.1.41
   9-methyl-decanoyl-ACP + H+ + Malonyl-[acyl-carrier protein] => 11-methyl-3-oxo-dodecanoyl-ACP + acyl carrier protein + CO2  (cytosol)
   Genes: SAG0070_RS119165 and (SAG0070_RS119140 or SAG0070_RS111435)

20. 11-methyl-3-oxo-dodecanoyl-ACPNADP+ oxidoreductase, EC 1.1.1.100
   11-methyl-3-oxo-dodecanoyl-ACP + H+ + NADPH <=> 11-methyl-3-hydroxy-dodecanoyl-ACP + NADP+  (cytosol)
   Genes: SAG0070_RS111400 or SAG0070_RS119145

21. 11-methyl-3-hydroxy-dodecanoyl-ACP hydro-lyase, EC 4.2.1.59
   11-methyl-3-hydroxy-dodecanoyl-ACP => 11-methyl-trans-dodec-2-enoyl-ACP + H2O  (cytosol)

22. 11-methyl-trans-dodec-2-enoyl-ACPNAD+ oxidoreductase (A-specific), EC 1.3.1.9
   11-methyl-trans-dodec-2-enoyl-ACP + H+ + NADH => 11-methyl-dodecanoyl-ACP + NAD+  (cytosol)

23. 11-methyl-dodecanoyl-ACPmalonyl-[acyl-carrier-protein] C-acyltransferase (decarboxylating), EC 2.3.1.41
   11-methyl-dodecanoyl-ACP + H+ + Malonyl-[acyl-carrier protein] => 13-methyl-3-oxo-tetra-decanoyl-ACP + acyl carrier protein + CO2  (cytosol)
   Genes: (SAG0070_RS111435 or SAG0070_RS119140) and SAG0070_RS119165

24. 13-methyl-3-oxo-tetra-decanoyl-ACPNADP+ oxidoreductase, EC 1.1.1.100
   13-methyl-3-oxo-tetra-decanoyl-ACP + H+ + NADPH <=> 13-methyl-3-hydroxy-tetra-decanoyl-ACP + NADP+  (cytosol)
   Genes: SAG0070_RS111400 or SAG0070_RS119145

25. 13-methyl-3-hydroxy-tetra-decanoyl-ACP hydro-lyase, EC 4.2.1.59
   13-methyl-3-hydroxy-tetra-decanoyl-ACP => 13-methyl-trans-tetra-dec-2-enoyl-ACP + H2O  (cytosol)

26. 13-methyl-trans-tetra-dec-2-enoyl-ACPNAD+ oxidoreductase (A-specific), EC 1.3.1.9
   13-methyl-trans-tetra-dec-2-enoyl-ACP + H+ + NADH => 13-methyl-tetra-decanoyl-ACP + NAD+  (cytosol)

27. 13-methyl-tetra-decanoyl-ACPmalonyl-[acyl-carrier-protein] C-acyltransferase (decarboxylating), EC 2.3.1.41
   13-methyl-tetra-decanoyl-ACP + H+ + Malonyl-[acyl-carrier protein] => 15-methyl-3-oxo-hexa-decanoyl-ACP + acyl carrier protein + CO2  (cytosol)
   Genes: SAG0070_RS119165 and (SAG0070_RS119140 or SAG0070_RS111435)

28. 15-methyl-3-oxo-hexa-decanoyl-ACPNADP+ oxidoreductase, EC 1.1.1.100
   15-methyl-3-oxo-hexa-decanoyl-ACP + H+ + NADPH <=> 15-methyl-3-hydroxy-hexa-decanoyl-ACP + NADP+  (cytosol)
   Genes: SAG0070_RS111400 or SAG0070_RS119145

29. 15-methyl-3-hydroxy-hexa-decanoyl-ACP hydro-lyase, EC 4.2.1.59
   15-methyl-3-hydroxy-hexa-decanoyl-ACP => 15-methyl-trans-hexa-dec-2-enoyl-ACP + H2O  (cytosol)

30. 15mtpalm2eACP[c][e]:nad[c]P+ oxidoreductase (A-specific), EC 1.3.1.10
   15-methyl-trans-hexa-dec-2-enoyl-ACP + H+ + NADPH => 15-methyl-hexa-decanoyl-ACP + NADP+  (cytosol)

31. 4-methyl-3-oxo-hexanoyl-ACPmalonyl-[acyl-carrier-protein] C-acyltransferase (decarboxylating), EC 2.3.1.41
   2-methylbutanoyl-ACP,2-methylbutyryl-ACP + H+ + Malonyl-[acyl-carrier protein] => 4-methyl-3-oxo-hexanoyl-ACP + acyl carrier protein + CO2  (cytosol)
   Genes: SAG0070_RS119165 and (SAG0070_RS111435 or SAG0070_RS119140)

32. 4-methyl-3-oxo-hexanoyl-ACPNADP+ oxidoreductase, EC 1.1.1.100
   4-methyl-3-oxo-hexanoyl-ACP + H+ + NADPH <=> 4-methyl-3-hydroxy-hexanoyl-ACP + NADP+  (cytosol)
   Genes: SAG0070_RS119145 or SAG0070_RS111400

33. 4-methyl-3-hydroxy-hexanoyl-ACP hydro-lyase, EC 4.2.1.59
   4-methyl-3-hydroxy-hexanoyl-ACP => 4-methyl-trans-hex-2-enoyl-ACP + H2O  (cytosol)

34. 4mthex2eACP[c][e]:nad[c]P+ oxidoreductase (A-specific), EC 1.3.1.10
   4-methyl-trans-hex-2-enoyl-ACP + H+ + NADPH => 4-methyl-hexanoyl-ACP + NADP+  (cytosol)

35. 4-methyl-hexanoyl-ACPmalonyl-[acyl-carrier-protein] C-acyltransferase (decarboxylating), EC 2.3.1.41
   4-methyl-hexanoyl-ACP + H+ + Malonyl-[acyl-carrier protein] => 6-methyl-3-oxo-octanoyl-ACP + acyl carrier protein + CO2  (cytosol)
   Genes: (SAG0070_RS111435 or SAG0070_RS119140) and SAG0070_RS119165

36. 6-methyl-3-oxo-octanoyl-ACPNADP+ oxidoreductase, EC 1.1.1.100
   6-methyl-3-oxo-octanoyl-ACP + H+ + NADPH <=> 6-methyl-3-hydroxy-octanoyl-ACP + NADP+  (cytosol)
   Genes: SAG0070_RS119145 or SAG0070_RS111400

37. 6-methyl-3-hydroxy-octanoyl-ACP hydro-lyase, EC 4.2.1.59
   6-methyl-3-hydroxy-octanoyl-ACP => 6-methyl-trans-oct-2-enoyl-ACP + H2O  (cytosol)

38. 6-methyl-trans-oct-2-enoyl-ACPNAD+ oxidoreductase (A-specific), EC 1.3.1.9
   6-methyl-trans-oct-2-enoyl-ACP + H+ + NADH => 6-methyl-octanoyl-ACP + NAD+  (cytosol)

39. 6-methyl-octanoyl-ACPmalonyl-[acyl-carrier-protein] C-acyltransferase (decarboxylating), EC 2.3.1.41
   6-methyl-octanoyl-ACP + H+ + Malonyl-[acyl-carrier protein] => 8-methyl-3-oxo-decanoyl-ACP + acyl carrier protein + CO2  (cytosol)
   Genes: (SAG0070_RS119140 or SAG0070_RS111435) and SAG0070_RS119165

40. 8-methyl-3-oxo-decanoyl-ACPNADP+ oxidoreductase, EC 1.1.1.100
   8-methyl-3-oxo-decanoyl-ACP + H+ + NADPH <=> 8-methyl-3-hydroxy-decanoyl-ACP + NADP+  (cytosol)
   Genes: SAG0070_RS119145 or SAG0070_RS111400

41. 8-methyl-3-hydroxy-decanoyl-ACP hydro-lyase, EC 4.2.1.59
   8-methyl-3-hydroxy-decanoyl-ACP => 8-methyl-trans-dec-2-enoyl-ACP + H2O  (cytosol)

42. 8-methyl-trans-dec-2-enoyl-ACPNAD+ oxidoreductase (A-specific), EC 1.3.1.9
   8-methyl-trans-dec-2-enoyl-ACP + H+ + NADH => 8-methyl-decanoyl-ACP + NAD+  (cytosol)

43. 8-methyl-decanoyl-ACPmalonyl-[acyl-carrier-protein] C-acyltransferase (decarboxylating), EC 2.3.1.41
   8-methyl-decanoyl-ACP + H+ + Malonyl-[acyl-carrier protein] => 10-methyl-3-oxo-dodecanoyl-ACP + acyl carrier protein + CO2  (cytosol)
   Genes: (SAG0070_RS119140 or SAG0070_RS111435) and SAG0070_RS119165

44. 10-methyl-3-oxo-dodecanoyl-ACPNADP+ oxidoreductase, EC 1.1.1.100
   10-methyl-3-oxo-dodecanoyl-ACP + H+ + NADPH <=> 10-methyl-3-hydroxy-dodecanoyl-ACP + NADP+  (cytosol)
   Genes: SAG0070_RS111400 or SAG0070_RS119145

45. 10-methyl-3-hydroxy-dodecanoyl-ACP hydro-lyase, EC 4.2.1.59
   10-methyl-3-hydroxy-dodecanoyl-ACP => 10-methyl-trans-dodec-2-enoyl-ACP + H2O  (cytosol)

46. 10mtddec2eACP[c][e]:nad[c]P+ oxidoreductase (A-specific), EC 1.3.1.10
   10-methyl-trans-dodec-2-enoyl-ACP + H+ + NADPH => 10-methyl-dodecanoyl-ACP + NADP+  (cytosol)

47. 10-methyl-dodecanoyl-ACPmalonyl-[acyl-carrier-protein] C-acyltransferase (decarboxylating), EC 2.3.1.41
   10-methyl-dodecanoyl-ACP + H+ + Malonyl-[acyl-carrier protein] => 12-methyl-3-oxo-tetra-decanoyl-ACP + acyl carrier protein + CO2  (cytosol)
   Genes: (SAG0070_RS111435 or SAG0070_RS119140) and SAG0070_RS119165

48. 12-methyl-3-oxo-tetra-decanoyl-ACPNADP+ oxidoreductase, EC 1.1.1.100
   12-methyl-3-oxo-tetra-decanoyl-ACP + H+ + NADPH <=> 12-methyl-3-hydroxy-tetra-decanoyl-ACP + NADP+  (cytosol)
   Genes: SAG0070_RS119145 or SAG0070_RS111400

49. 12-methyl-3-hydroxy-tetra-decanoyl-ACP hydro-lyase, EC 4.2.1.59
   12-methyl-3-hydroxy-tetra-decanoyl-ACP => 12-methyl-trans-tetra-dec-2-enoyl-ACP + H2O  (cytosol)

50. 12-methyl-trans-tetra-dec-2-enoyl-ACPNAD+ oxidoreductase (A-specific), EC 1.3.1.9
   12-methyl-trans-tetra-dec-2-enoyl-ACP + H+ + NADH => 12-methyl-tetra-decanoyl-ACP + NAD+  (cytosol)

51. 12-methyl-tetra-decanoyl-ACPmalonyl-[acyl-carrier-protein] C-acyltransferase (decarboxylating), EC 2.3.1.41
   12-methyl-tetra-decanoyl-ACP + H+ + Malonyl-[acyl-carrier protein] => 14-methyl-3-oxo-hexa-decanoyl-ACP + acyl carrier protein + CO2  (cytosol)
   Genes: (SAG0070_RS111435 or SAG0070_RS119140) and SAG0070_RS119165

52. 14-methyl-3-oxo-hexa-decanoyl-ACPNADP+ oxidoreductase, EC 1.1.1.100
   14-methyl-3-oxo-hexa-decanoyl-ACP + H+ + NADPH <=> 14-methyl-3-hydroxy-hexa-decanoyl-ACP + NADP+  (cytosol)
   Genes: SAG0070_RS111400 or SAG0070_RS119145

53. 14-methyl-3-hydroxy-hexa-decanoyl-ACP hydro-lyase, EC 4.2.1.59
   14-methyl-3-hydroxy-hexa-decanoyl-ACP => 14-methyl-trans-hexa-dec-2-enoyl-ACP + H2O  (cytosol)

54. 14mtpalm2eACP[c][e]:nad[c]P+ oxidoreductase (A-specific), EC 1.3.1.10
   14-methyl-trans-hexa-dec-2-enoyl-ACP + H+ + NADPH => 14-methyl-hexa-decanoyl-ACP + NADP+  (cytosol)

55. 4-methyl-pentanoyl-ACPmalonyl-[acyl-carrier-protein] C-acyltransferase (decarboxylating), EC 2.3.1.41
   4-methyl-pentanoyl-ACP + H+ + Malonyl-[acyl-carrier protein] => 6-methyl-3-oxo-heptanoyl-ACP + acyl carrier protein + CO2  (cytosol)
   Genes: (SAG0070_RS119140 or SAG0070_RS111435) and SAG0070_RS119165

56. 6-methyl-3-oxo-heptanoyl-ACPNADP+ oxidoreductase, EC 1.1.1.100
   6-methyl-3-oxo-heptanoyl-ACP + H+ + NADPH <=> 6-methyl-3-hydroxy-heptanoyl-ACP + NADP+  (cytosol)
   Genes: SAG0070_RS119145 or SAG0070_RS111400

57. 6-methyl-heptanoyl-ACPmalonyl-[acyl-carrier-protein] C-acyltransferase (decarboxylating), EC 2.3.1.41
   6-methyl-heptanoyl-ACP + H+ + Malonyl-[acyl-carrier protein] => 8-methyl-3-oxo-nonanoyl-ACP + acyl carrier protein + CO2  (cytosol)
   Genes: (SAG0070_RS119140 or SAG0070_RS111435) and SAG0070_RS119165

58. 8-methyl-3-oxo-nonanoyl-ACPNADP+ oxidoreductase, EC 1.1.1.100
   8-methyl-3-oxo-nonanoyl-ACP + H+ + NADPH <=> 8-methyl-3-hydroxy-nonanoyl-ACP + NADP+  (cytosol)
   Genes: SAG0070_RS119145 or SAG0070_RS111400

59. 8-methyl-nonanoyl-ACPmalonyl-[acyl-carrier-protein] C-acyltransferase (decarboxylating), EC 2.3.1.41
   8-methyl-nonanoyl-ACP + H+ + Malonyl-[acyl-carrier protein] => 10-methyl-3-oxo-undecanoyl-ACP + acyl carrier protein + CO2  (cytosol)
   Genes: SAG0070_RS119165 and (SAG0070_RS119140 or SAG0070_RS111435)

60. 10-methyl-3-oxo-undecanoyl-ACPNADP+ oxidoreductase, EC 1.1.1.100
   10-methyl-3-oxo-undecanoyl-ACP + H+ + NADPH <=> 10-methyl-3-hydroxy-undecanoyl-ACP + NADP+  (cytosol)
   Genes: SAG0070_RS119145 or SAG0070_RS111400

61. 3-hydroxyacyl-CoA dehydratase (3-hydroxyisobutyryl-CoA), EC 4.2.1.17
   2-Methylprop-2-enoyl-CoA + H2O => (S)-3-Hydroxyisobutyryl-CoA  (cytosol)
   Genes: WP_000667365.1

62. 2-Methylprop-2-enoyl-CoA (2-Methylbut-2-enoyl-CoA), EC 4.2.1.17
   2-methylcrotonoyl-CoA(4-) + H2O <=> (2S,3S)-3-hydroxy-2-methylbutanoyl-CoA(4-)  (cytosol)
   Genes: WP_000667365.1

63. 3-hydroxyacyl-CoA dehydrogenase (2-Methylacetoacetyl-CoA), EC 1.1.1.35
   (2S,3S)-3-hydroxy-2-methylbutanoyl-CoA(4-) + NAD+ <=> 2-methylacetoacetyl-CoA(4-) + H+ + NADH  (cytosol)
   Genes: (unknown gene and SAG0070_RS120410) or SAG0070_RS120410

64. Fatty-Acid- Coenzyme A Ligase (Tetradecanoate), EC 6.2.1.3
   ATP + CoA + tetradecanoate (n-C14:0) => AMP + Diphosphate + Tetradecanoyl-CoA (n-C14:0CoA)  (cytosol)
   Genes: WP_000894040.1 or SAG0070_RS117830

65. C160 Fatty Acid Activation, EC 6.2.1.3
   ATP + CoA + Hexadecanoate (n-C16:0) => AMP + Palmitoyl-CoA (n-C16:0CoA) + Diphosphate  (cytosol)
   Genes: WP_000894040.1 or SAG0070_RS117830

66. Fatty-Acid- Coenzyme A Ligase (Hexadecenoate)
   ATP + CoA + Hexadecenoate (n-C16:1) <=> AMP + Hexadecenoyl-CoA (n-C16:1CoA) + Diphosphate  (cytosol)
   Genes: WP_000894040.1 or SAG0070_RS117830

67. C180 Fatty Acid Activation, EC 6.2.1.3
   ATP + CoA + octadecanoate (n-C18:0) => AMP + Diphosphate + Stearoyl-CoA (n-C18:0CoA)  (cytosol)
   Genes: WP_000894040.1 or SAG0070_RS117830

68. C181 Fatty Acid Activation, EC 6.2.1.3
   ATP + CoA + octadecenoate (n-C18:1) => AMP + Octadecenoyl-CoA (n-C18:1CoA) + Diphosphate  (cytosol)
   Genes: SAG0070_RS117830 or WP_000894040.1

69. fatty-acid--CoA ligase (ANTEISO15), EC 6.2.1.3
   ATP + CoA + Fatty acid (Anteiso-C15:0) <=> fa4coa,Anteiso-C15:0 CoA Anteisopentadecanoyl-CoA + AMP + Diphosphate  (cytosol)
   Genes: SAG0070_RS117830 or WP_000894040.1

70. fatty-acid--CoA ligase (ANTEISO17), EC 6.2.1.3
   ATP + CoA + Fatty acid (Anteiso-C17:0) <=> fa12coa,Anteiso-C17:0 CoA Anteisoheptadecanoyl-CoA + AMP + Diphosphate  (cytosol)
   Genes: SAG0070_RS117830 or WP_000894040.1

71. fatty-acid--CoA ligase (ISO14), EC 6.2.1.3
   ATP + CoA + Fatty acid (Iso-C14:0) <=> AMP + fa1coa,Iso-C14:0 CoA Isotetradecanoyl-CoA + Diphosphate  (cytosol)
   Genes: SAG0070_RS117830 or WP_000894040.1

72. fatty-acid--CoA ligase (ISO15), EC 6.2.1.3
   ATP + CoA + Fatty acid (Iso-C15:0) <=> AMP + fa3coa,Iso-C15:0 CoA Isopentadecanoyl-CoA + Diphosphate  (cytosol)
   Genes: SAG0070_RS117830 or WP_000894040.1

73. fatty-acid--CoA ligase (ISO16), EC 6.2.1.3
   ATP + CoA + Fatty acid (iso-C16:0) <=> AMP + fa6coa,Iso-C16:0 CoA Isohexadecanoyl-CoA + Diphosphate  (cytosol)
   Genes: SAG0070_RS117830 or WP_000894040.1

74. fatty-acid--CoA ligase (ISO17), EC 6.2.1.3
   ATP + CoA + Fatty acid (Iso-C17:0) <=> AMP + fa11coa, Iso-C17:0 CoA Isoheptadecanoyl-CoA + Diphosphate  (cytosol)
   Genes: WP_000894040.1 or SAG0070_RS117830

75. 3-hydroxyacyl-CoA dehydrogenase (acetoacetyl-CoA), EC 1.1.1.35
   Acetoacetyl-CoA + H+ + NADH <=> (S)-3-hydroxybutanoyl-CoA(4-) + NAD+  (cytosol)
   Genes: (SAG0070_RS120410 and unknown gene) or SAG0070_RS120410

76. 3-hydroxyacyl-CoA dehydratase (3-hydroxybutanoyl-CoA), EC 4.2.1.17
   (S)-3-hydroxybutanoyl-CoA(4-) <=> crotonoyl-CoA(4-) + H2O  (cytosol)
   Genes: WP_000667365.1

77. 3-hydroxyacyl-CoA dehydrogenase (3-oxohexanoyl-CoA), EC 1.1.1.35
   3-Oxohexanoyl-CoA + H+ + NADH <=> (S)-3-Hydroxyhexanoyl-CoA + NAD+  (cytosol)
   Genes: (SAG0070_RS120410 and unknown gene) or SAG0070_RS120410

78. 3-hydroxyacyl-CoA dehydrogenase (3-oxooctanoyl-CoA), EC 1.1.1.35
   3-Oxooctanoyl-CoA + H+ + NADH <=> (S)-3-Hydroxyoctanoyl-CoA + NAD+  (cytosol)
   Genes: (unknown gene and SAG0070_RS120410) or SAG0070_RS120410

79. 3-hydroxyacyl-CoA dehydratase (3-hydroxyoctanoyl-CoA), EC 4.2.1.17
   (S)-3-Hydroxyoctanoyl-CoA <=> H2O + trans-Oct-2-enoyl-CoA  (cytosol)
   Genes: WP_000667365.1

80. 3-hydroxyacyl-CoA dehydrogenase (3-oxodecanoyl-CoA), EC 1.1.1.35
   3-Oxodecanoyl-CoA + H+ + NADH <=> (S)-3-Hydroxydecanoyl-CoA + NAD+  (cytosol)
   Genes: (unknown gene and SAG0070_RS120410) or SAG0070_RS120410

81. 3-hydroxyacyl-CoA dehydratase (3-hydroxydecanoyl-CoA), EC 4.2.1.17
   (S)-3-Hydroxydecanoyl-CoA <=> trans-Dec-2-enoyl-CoA + H2O  (cytosol)
   Genes: WP_000667365.1

82. 3-hydroxyacyl-CoA dehydrogenase (3-oxododecanoyl-CoA), EC 1.1.1.35
   3-Oxododecanoyl-CoA + H+ + NADH <=> (S)-3-Hydroxydodecanoyl-CoA + NAD+  (cytosol)
   Genes: (unknown gene and SAG0070_RS120410) or SAG0070_RS120410

83. 3-hydroxyacyl-CoA dehydratase (3-hydroxydodecanoyl-CoA), EC 4.2.1.17
   (S)-3-Hydroxydodecanoyl-CoA <=> trans-Dodec-2-enoyl-CoA + H2O  (cytosol)
   Genes: WP_000667365.1

84. 3-hydroxyacyl-CoA dehydrogenase (3-oxotetradecanoyl-CoA), EC 1.1.1.35
   3-Oxotetradecanoyl-CoA + H+ + NADH <=> (S)-3-Hydroxytetradecanoyl-CoA + NAD+  (cytosol)
   Genes: (unknown gene and SAG0070_RS120410) or SAG0070_RS120410

85. 3-hydroxyacyl-CoA dehydratase (3-hydroxytetradecanoyl-CoA), EC 4.2.1.17
   (S)-3-Hydroxytetradecanoyl-CoA <=> H2O + trans-Tetradec-2-enoyl-CoA  (cytosol)
   Genes: WP_000667365.1

86. 3-hydroxyacyl-CoA dehydrogenase (3-oxohexadecanoyl-CoA), EC 1.1.1.35
   3-oxopalmitoyl-CoA(4-) + H+ + NADH <=> (S)-3-Hydroxyhexadecanoyl-CoA + NAD+  (cytosol)
   Genes: (SAG0070_RS120410 and unknown gene) or SAG0070_RS120410

87. 3-hydroxyacyl-CoA dehydratase (3-hydroxyhexadecanoyl-CoA), EC 4.2.1.17
   (S)-3-Hydroxyhexadecanoyl-CoA <=> H2O + trans-Hexadec-2-enoyl-CoA  (cytosol)
   Genes: WP_000667365.1

88. 3-hydroxyadipyl-CoA dehydrogenase (NADH), EC 1.1.1.35
   (3S)-3-Hydroxyadipyl-CoA + NAD+ => H+ + NADH + 3-Oxoadipyl-CoA  (cytosol)
   Genes: (SAG0070_RS120410 and unknown gene) or SAG0070_RS120410

89. beta-ketoacyl-ACP synthase, EC 2.3.1.41
   Acetyl-ACP + H+ + Malonyl-[acyl-carrier protein] => acyl carrier protein + Acetoacetyl-ACP + CO2  (cytosol)
   Genes: (SAG0070_RS111435 or SAG0070_RS119140) and SAG0070_RS119165

90. 3-oxoacyl-[acyl-carrier-protein] reductase (n-C4:0), EC 1.1.1.100
   Acetoacetyl-ACP + H+ + NADPH <=> (3R)-3-Hydroxyacyl-[acyl-carrier protein] + NADP+  (cytosol)
   Genes: SAG0070_RS119145 or SAG0070_RS111400

91. 3-hydroxyacyl-[acyl-carrier-protein] dehydratase (n-C4:0), EC 4.2.1.59
   (3R)-3-Hydroxyacyl-[acyl-carrier protein] => But-2-enoyl-[acyl-carrier protein] + H2O  (cytosol)

92. enoyl-[acyl-carrier-protein] reductase (NADH) (n-C4:0), EC 1.3.1.9
   But-2-enoyl-[acyl-carrier protein] + H+ + NADH => Butyryl-ACP (n-C4:0ACP) + NAD+  (cytosol)

93. 3-oxoacyl-[acyl-carrier-protein] synthase (n-C6:0), EC 2.3.1.41
   Butyryl-ACP (n-C4:0ACP) + H+ + Malonyl-[acyl-carrier protein] => 3-Oxohexanoyl-[acyl-carrier protein] + acyl carrier protein + CO2  (cytosol)
   Genes: (SAG0070_RS111435 or SAG0070_RS119140) and SAG0070_RS119165

94. 3-oxoacyl-[acyl-carrier-protein] reductase (n-C6:0), EC 1.1.1.100
   3-Oxohexanoyl-[acyl-carrier protein] + H+ + NADPH <=> (R)-3-Hydroxyhexanoyl-[acyl-carrier protein] + NADP+  (cytosol)
   Genes: SAG0070_RS111400 or SAG0070_RS119145

95. 3-hydroxyacyl-[acyl-carrier-protein] dehydratase (n-C6:0), EC 4.2.1.59
   (R)-3-Hydroxyhexanoyl-[acyl-carrier protein] => H2O + trans-Hex-2-enoyl-[acyl-carrier protein]  (cytosol)

96. enoyl-[acyl-carrier-protein] reductase (NADH) (n-C6:0), EC 1.3.1.9
   H+ + NADH + trans-Hex-2-enoyl-[acyl-carrier protein] => Hexanoyl-ACP (n-C6:0ACP) + NAD+  (cytosol)

97. 3-oxoacyl-[acyl-carrier-protein] synthase (n-C8:0), EC 2.3.1.41
   H+ + Hexanoyl-ACP (n-C6:0ACP) + Malonyl-[acyl-carrier protein] => 3-Oxooctanoyl-[acyl-carrier protein] + acyl carrier protein + CO2  (cytosol)
   Genes: (SAG0070_RS119140 or SAG0070_RS111435) and SAG0070_RS119165

98. 3-oxoacyl-[acyl-carrier-protein] reductase (n-C8:0), EC 1.1.1.100
   3-Oxooctanoyl-[acyl-carrier protein] + H+ + NADPH <=> (R)-3-Hydroxyoctanoyl-[acyl-carrier protein] + NADP+  (cytosol)
   Genes: SAG0070_RS119145 or SAG0070_RS111400

99. 3-hydroxyacyl-[acyl-carrier-protein] dehydratase (n-C8:0), EC 4.2.1.59
   (R)-3-Hydroxyoctanoyl-[acyl-carrier protein] => H2O + trans-Oct-2-enoyl-[acyl-carrier protein]  (cytosol)

100. enoyl-[acyl-carrier-protein] reductase (NADH) (n-C8:0), EC 1.3.1.9
   H+ + NADH + trans-Oct-2-enoyl-[acyl-carrier protein] => NAD+ + Octanoyl-ACP (n-C8:0ACP)  (cytosol)

101. 3-oxoacyl-[acyl-carrier-protein] synthase (n-C10:0), EC 2.3.1.41
   H+ + Malonyl-[acyl-carrier protein] + Octanoyl-ACP (n-C8:0ACP) => 3-Oxodecanoyl-[acyl-carrier protein] + acyl carrier protein + CO2  (cytosol)
   Genes: SAG0070_RS119165 and (SAG0070_RS119140 or SAG0070_RS111435)

102. 3-oxoacyl-[acyl-carrier-protein] reductase (n-C10:0), EC 1.1.1.100
   3-Oxodecanoyl-[acyl-carrier protein] + H+ + NADPH <=> (R)-3-Hydroxydecanoyl-[acyl-carrier protein] + NADP+  (cytosol)
   Genes: SAG0070_RS111400 or SAG0070_RS119145

103. 3-hydroxyacyl-[acyl-carrier-protein] dehydratase (n-C10:0), EC 4.2.1.59
   (R)-3-Hydroxydecanoyl-[acyl-carrier protein] => H2O + trans-Dec-2-enoyl-[acyl-carrier protein]  (cytosol)

104. enoyl-[acyl-carrier-protein] reductase (NADH) (n-C10:0), EC 1.3.1.9
   H+ + NADH + trans-Dec-2-enoyl-[acyl-carrier protein] => Decanoyl-ACP (n-C10:0ACP) + NAD+  (cytosol)

105. 3-oxoacyl-[acyl-carrier-protein] synthase (n-C12:0), EC 2.3.1.41
   Decanoyl-ACP (n-C10:0ACP) + H+ + Malonyl-[acyl-carrier protein] => 3-Oxododecanoyl-[acyl-carrier protein] + acyl carrier protein + CO2  (cytosol)
   Genes: SAG0070_RS119165 and (SAG0070_RS111435 or SAG0070_RS119140)

106. 3-oxoacyl-[acyl-carrier-protein] reductase (n-C12:0), EC 1.1.1.100
   3-Oxododecanoyl-[acyl-carrier protein] + H+ + NADPH <=> (R)-3-Hydroxydodecanoyl-[acyl-carrier protein] + NADP+  (cytosol)
   Genes: SAG0070_RS119145 or SAG0070_RS111400

107. 3-hydroxyacyl-[acyl-carrier-protein] dehydratase (n-C12:0), EC 4.2.1.59
   (R)-3-Hydroxydodecanoyl-[acyl-carrier protein] => H2O + trans-Dodec-2-enoyl-[acyl-carrier protein]  (cytosol)

108. enoyl-[acyl-carrier-protein] reductase (NADH) (n-C12:0), EC 1.3.1.9
   H+ + NADH + trans-Dodec-2-enoyl-[acyl-carrier protein] => Dodecanoyl-ACP (n-C12:0ACP) + NAD+  (cytosol)

109. 3-oxoacyl-[acyl-carrier-protein] synthase (n-C14:0), EC 2.3.1.41
   Dodecanoyl-ACP (n-C12:0ACP) + H+ + Malonyl-[acyl-carrier protein] => 3-Oxotetradecanoyl-[acyl-carrier protein] + acyl carrier protein + CO2  (cytosol)
   Genes: (SAG0070_RS119140 or SAG0070_RS111435) and SAG0070_RS119165

110. 3-oxoacyl-[acyl-carrier-protein] reductase (n-C14:0), EC 1.1.1.100
   3-Oxotetradecanoyl-[acyl-carrier protein] + H+ + NADPH <=> (R)-3-Hydroxytetradecanoyl-[acyl-carrier protein] + NADP+  (cytosol)
   Genes: SAG0070_RS111400 or SAG0070_RS119145

111. 3-hydroxyacyl-[acyl-carrier-protein] dehydratase (n-C14:0), EC 4.2.1.59
   (R)-3-Hydroxytetradecanoyl-[acyl-carrier protein] => H2O + trans-Tetradec-2-enoyl-[acyl-carrier protein]  (cytosol)

112. enoyl-[acyl-carrier-protein] reductase (NADH) (n-C14:0), EC 1.3.1.9
   H+ + NADH + trans-Tetradec-2-enoyl-[acyl-carrier protein] => Myristoyl-ACP (n-C14:0ACP) + NAD+  (cytosol)

113. 3-oxoacyl-[acyl-carrier-protein] synthase (n-C16:0), EC 2.3.1.41
   H+ + Malonyl-[acyl-carrier protein] + Myristoyl-ACP (n-C14:0ACP) => 3-Oxohexadecanoyl-[acyl-carrier protein] + acyl carrier protein + CO2  (cytosol)
   Genes: (SAG0070_RS119140 or SAG0070_RS111435) and SAG0070_RS119165

114. 3-oxoacyl-[acyl-carrier-protein] reductase (n-C16:0), EC 1.1.1.100
   3-Oxohexadecanoyl-[acyl-carrier protein] + H+ + NADPH <=> R-3-hydroxypalmitoyl-[acyl-carrier protein] + NADP+  (cytosol)
   Genes: SAG0070_RS111400 or SAG0070_RS119145

115. 3-hydroxyacyl-[acyl-carrier-protein] dehydratase (n-C16:0), EC 4.2.1.59
   R-3-hydroxypalmitoyl-[acyl-carrier protein] => H2O + trans-Hexadec-2-enoyl-[acyl-carrier protein]  (cytosol)

116. enoyl-[acyl-carrier-protein] reductase (NADH) (n-C16:0), EC 1.3.1.9
   H+ + NADH + trans-Hexadec-2-enoyl-[acyl-carrier protein] => NAD+ + Palmitoyl-ACP (n-C16:0ACP)  (cytosol)

117. 3-oxoacyl-[acyl-carrier-protein] synthase (n-C18:0), EC 2.3.1.41
   H+ + Malonyl-[acyl-carrier protein] + Palmitoyl-ACP (n-C16:0ACP) => 3-Oxooctadecanoyl-[acyl-carrier protein] + acyl carrier protein + CO2  (cytosol)
   Genes: SAG0070_RS119165 and (SAG0070_RS111435 or SAG0070_RS119140)

118. 3-oxoacyl-[acyl-carrier-protein] reductase (n-C18:0), EC 1.1.1.100
   3-Oxooctadecanoyl-[acyl-carrier protein] + H+ + NADPH <=> (R)-3-Hydroxyoctadecanoyl-[acyl-carrier protein] + NADP+  (cytosol)
   Genes: SAG0070_RS119145 or SAG0070_RS111400

119. 3-hydroxyacyl-[acyl-carrier-protein] dehydratase (n-C18:0), EC 4.2.1.59
   (R)-3-Hydroxyoctadecanoyl-[acyl-carrier protein] => H2O + trans-octadec-2-enoyl-[acyl-carrier protein]  (cytosol)

120. enoyl-[acyl-carrier-protein] reductase (NADH) (n-C18:0), EC 1.3.1.9
   H+ + NADH + trans-octadec-2-enoyl-[acyl-carrier protein] => NAD+ + Octadecanoyl-ACP (n-C18:0ACP)  (cytosol)